Tyrosine metabolism in Streptococcus pneumoniae SPN034183
Subsystem of AGORA2 Streptococcus pneumoniae SPN034183, a genome-scale metabolic model of Streptococcus pneumoniae SPN034183, version 2.01. It holds 3 reactions and 4 genes.

1. prephenate dehydrogenase (PPND), EC 1.3.1.12
   Nicotinamide adenine dinucleotide + Prephenate => 3-(4-hydroxyphenyl)pyruvate + Carbon dioxide + Nicotinamide adenine dinucleotide - reduced  (cytosol)
   Genes: 869304.3.1410_15.peg

2. Tyrosine Transaminase (TYRTA), EC 2.6.1.1, 2.6.1.5, 2.6.1.57, 2.6.1.9
   2-Oxoglutarate + L-tyrosine <=> 3-(4-hydroxyphenyl)pyruvate + L-glutamate  (cytosol)
   Genes: 869304.3.1585_21.peg or 869304.3.90_18.peg

3. PrephenateNADP+ oxidoreductase(decarboxylating) (PPND2), EC 1.3.1.13
   Nicotinamide adenine dinucleotide phosphate + Prephenate => 3-(4-hydroxyphenyl)pyruvate + Carbon dioxide + Nicotinamide adenine dinucleotide phosphate - reduced  (cytosol)
   Genes: SPN034183_RS06510